EMBL GEMs secondary endosymbiont of Ctenarytaina eucalypti: Methylglyoxal Metabolism
Organism: secondary endosymbiont of Ctenarytaina eucalypti
3 reactions and 2 genes.
The model file names no subsystems; reactions are grouped by the subsystem or pathway that their identifiers have in BiGG, VMH, KEGG or MetaCyc, so a group may be only a fragment of its pathway.

reaction | equation | compartment | EC | gene rule | PMID
Hydroxyacylglutathione hydrolase | H2O + (R)-S-Lactoylglutathione → Reduced glutathione + H+ + D-Lactate | cytosol | 3.1.2.6 | WP_014887872.1 | -
Methylglyoxal synthase | Dihydroxyacetone phosphate → Methylglyoxal + Phosphate | cytosol | 4.2.3.3 | none (spontaneous) | -
D-Lactaldehyde:NAD+ 1-oxidoreductase | H+ + Methylglyoxal + Nicotinamide adenine dinucleotide - reduced → D-Lactaldehyde + Nicotinamide adenine dinucleotide | cytosol | 1.1.1.79 | WP_014887840.1 | -